SRR9220801.asm1 (Gibbons-Lab/2021_microbiome_course_data): Glyoxylate and dicarboxylate metabolism
Organism: an organism or community that the file does not name
5 reactions and 11 genes.
The model file names no subsystems; reactions are grouped by the subsystem or pathway that their identifiers have in BiGG, VMH, KEGG or MetaCyc, so a group may be only a fragment of its pathway.

- 4 Hydroxy 2 oxoglutarate <-> Glyoxylate + Pyruvate in the cytosol. 2-dehydro-3-deoxy-phosphogluconate aldolase (EC 4.1.3.16, 4.1.3.42), encoded by k141_214_36 or k141_220_16. Rhea 18169, 18170; KEGG R00470; MetaNetX MNXR97219.
- Glyoxylate + H2O + Nicotinamide adenine dinucleotide -> 2 H+ + Nicotinamide adenine dinucleotide - reduced + Oxalate in the cytosol. Glyoxylate oxidase, encoded by k141_48_41. MetaNetX MNXR100304.
- Glycolate + O2 -> Glyoxylate + Hydrogen peroxide in the cytosol. Glycolate oxidase (EC 1.1.3.15), encoded by k141_24_7 or (k141_24_5 and k141_24_6) or (k141_24_5 and k141_24_6 and k141_24_7). Rhea 25311, 25312; KEGG R00475; MetaNetX MNXR100338.
- (R)-3-Hydroxybutyryl-CoA <-> Crotonoyl-CoA + H2O in the cytosol. (3R)-3-Hydroxybutanoyl-CoA hydro-lyase (EC 4.2.1.55), encoded by k141_184_33 or k141_184_34 or k141_184_75. MetaNetX MNXR94890.
- 2-Hydroxy-3-oxopropanoate + H+ + Nicotinamide adenine dinucleotide phosphate - reduced -> (R)-Glycerate + Nicotinamide adenine dinucleotide phosphate in the cytosol. Tartronate semialdehyde reductase (NADP), encoded by k141_287_5 or k141_89_16.

Genes: k141_214_36, k141_220_16, k141_48_41, k141_24_7, k141_24_5, k141_24_6, k141_184_33, k141_184_34, k141_184_75, k141_287_5, k141_89_16